Pathway: Metabolic pathways - Nocardia farcinica IFM 10152 (part 4 of 9)
KEGG pathway nfa01100
Organism: Nocardia farcinica IFM 10152 (Prokaryotes > Bacteria > Actinomycetota > Nocardia)
Genes are placed on KEGG's reference pathway by orthology. The organism may not use every step.

C10-C20 isoprenoid biosynthesis, bacteria (module M00364, complete in this genome):
3. trans,trans-Farnesyl diphosphate + Isopentenyl diphosphate <=> Geranylgeranyl diphosphate. trans,trans-Farnesyl diphosphate + Isopentenyl diphosphate <=> Diphosphate + Geranylgeranyl diphosphate (R02061, EC 2.5.1.29). Catalysed by geranylgeranyl diphosphate synthase, type I: crtE1, crtE2.

Proline biosynthesis, glutamate => proline (module M00015, complete in this genome):
1. L-Glutamate <=> L-Glutamyl 5-phosphate. ATP + L-Glutamate <=> ADP + L-Glutamyl 5-phosphate (R00239, EC 2.7.2.11). Catalysed by glutamate 5-kinase: proB (NFA_13560).
2. L-Glutamyl 5-phosphate <=> L-Glutamate 5-semialdehyde. L-Glutamate 5-semialdehyde + Orthophosphate + NADP+ <=> L-Glutamyl 5-phosphate + NADPH + H+ (R03313, EC 1.2.1.41). Catalysed by glutamate-5-semialdehyde dehydrogenase: proA (NFA_13710).
3. L-Glutamate 5-semialdehyde <=> (S)-1-Pyrroline-5-carboxylate. L-Glutamate 5-semialdehyde <=> (S)-1-Pyrroline-5-carboxylate + H2O (R03314). Non-enzymatic.
4. (S)-1-Pyrroline-5-carboxylate <=> L-Proline. L-Proline + NADP+ <=> (S)-1-Pyrroline-5-carboxylate + NADPH + H+ (R01251, EC 1.5.1.2). Catalysed by pyrroline-5-carboxylate reductase: proC (NFA_51770).

Propanoyl-CoA metabolism, propanoyl-CoA => succinyl-CoA (module M00741, complete in this genome):
1. Propanoyl-CoA <=> (S)-Methylmalonyl-CoA. ATP + Propanoyl-CoA + HCO3- <=> ADP + Orthophosphate + (S)-Methylmalonyl-CoA (R01859, EC 6.4.1.3). Catalysed by acetyl-CoA/propionyl-CoA/long-chain acyl-CoA carboxylase, biotin carboxylase, biotin carboxyl carrier protein: NFA_9890; acetyl-CoA/propionyl-CoA carboxylase carboxyl transferase subunit: NFA_16180; propionyl-CoA/long-chain acyl-CoA carboxylase carboxyl transferase subunit: NFA_9940; acyl-CoA carboxylase epsilon subunit: NFA_9930.
2. (S)-Methylmalonyl-CoA <=> (R)-Methylmalonyl-CoA. (R)-Methylmalonyl-CoA <=> (S)-Methylmalonyl-CoA (R02765, EC 5.1.99.1). Catalysed by methylmalonyl-CoA/ethylmalonyl-CoA epimerase: NFA_10740.
3. (R)-Methylmalonyl-CoA <=> Succinyl-CoA (R00833, EC 5.4.99.2). Catalysed by methylmalonyl-CoA mutase: NFA_34660, NFA_34670.

Dissimilatory nitrate reduction, nitrate => ammonia (module M00530, complete in this genome):
1. Nitrate <=> Nitrite. Nitrite + Acceptor + H2O <=> Nitrate + Reduced acceptor (R00798, EC 1.7.99.-). Catalysed by nitrate reductase / nitrite oxidoreductase, alpha subunit: narG (NFA_45490); nitrate reductase / nitrite oxidoreductase, beta subunit: narH (NFA_45500); nitrate reductase gamma subunit: narI (NFA_45520). Alternatively: Nitrate + Hydroquinone <=> Nitrite + Quinone + H2O (R09497, EC 1.7.5.1). Catalysed by nitrate reductase / nitrite oxidoreductase, alpha subunit: narG; nitrate reductase / nitrite oxidoreductase, beta subunit: narH; nitrate reductase gamma subunit: narI.
2. Nitrite <=> Ammonia. Ammonia + 3 NAD+ + 2 H2O <=> Nitrite + 3 NADH + 3 H+ (R00787, EC 1.7.1.15). Catalysed by nitrite reductase (NADH) large subunit: nirB (NFA_45610); nitrite reductase (NADH) small subunit: nirD (NFA_45600).

Pyruvate oxidation, pyruvate => acetyl-CoA (module M00307, complete in this genome):
1. Pyruvate + Thiamin diphosphate => 2-(alpha-Hydroxyethyl)thiamine diphosphate. Pyruvate + Thiamin diphosphate <=> 2-(alpha-Hydroxyethyl)thiamine diphosphate + CO2 (R00014, EC 1.2.4.1, 2.2.1.6). Catalysed by pyruvate dehydrogenase E1 component: aceE (NFA_16130); acetolactate synthase I/II/III large subunit: ilvB2, ilvB, ilvB3, ilvB4; acetolactate synthase I/III small subunit: ilvN.
2. 2-(alpha-Hydroxyethyl)thiamine diphosphate + Enzyme N6-(lipoyl)lysine <=> [Dihydrolipoyllysine-residue acetyltransferase] S-acetyldihydrolipoyllysine + Thiamin diphosphate (R03270, EC 1.2.4.1). Catalysed by pyruvate dehydrogenase E1 component: aceE.
3. [Dihydrolipoyllysine-residue acetyltransferase] S-acetyldihydrolipoyllysine => Acetyl-CoA + Enzyme N6-(dihydrolipoyl)lysine. Acetyl-CoA + Enzyme N6-(dihydrolipoyl)lysine <=> CoA + [Dihydrolipoyllysine-residue acetyltransferase] S-acetyldihydrolipoyllysine (R02569, EC 2.3.1.12). Catalysed by pyruvate dehydrogenase E2 component (dihydrolipoyllysine-residue acetyltransferase): sucB (NFA_16900).
Alternative to steps 1-3: Pyruvate <=> Acetyl-CoA. Pyruvate + CoA + NAD+ <=> Acetyl-CoA + CO2 + NADH + H+ (R00209, EC 1.2.1.104). Catalysed by pyruvate dehydrogenase E1 component: aceE; dihydrolipoyl dehydrogenase: NFA_52650; pyruvate dehydrogenase E2 component (dihydrolipoyllysine-residue acetyltransferase): sucB. Alternatively: 2 Reduced ferredoxin + Acetyl-CoA + CO2 + 2 H+ <=> 2 Oxidized ferredoxin + Pyruvate + CoA (R01196, EC 1.2.7.11). Catalysed by 2-oxoglutarate/2-oxoacid ferredoxin oxidoreductase subunit alpha: NFA_36600; 2-oxoglutarate/2-oxoacid ferredoxin oxidoreductase subunit beta: NFA_36610.
4. Enzyme N6-(dihydrolipoyl)lysine <=> Enzyme N6-(lipoyl)lysine. Reaction R07618 (NFA_52650), as in step 6 of module M00009.

Phosphatidylethanolamine (PE) biosynthesis, PA => PS => PE (module M00093, complete in this genome):
1. Phosphatidate <=> CDP-diacylglycerol. CTP + Phosphatidate <=> Diphosphate + CDP-diacylglycerol (R01799, EC 2.7.7.41). Catalysed by phosphatidate cytidylyltransferase: cdsA (NFA_41270).
2. CDP-diacylglycerol <=> Phosphatidylserine. CDP-diacylglycerol + L-Serine <=> CMP + Phosphatidylserine (R01800, EC 2.7.8.8). Catalysed by CDP-diacylglycerol---serine O-phosphatidyltransferase: pssA (NFA_52800).
3. Phosphatidylserine <=> Phosphatidylethanolamine. Phosphatidylserine <=> Phosphatidylethanolamine + CO2 (R02055, EC 4.1.1.65). Catalysed by phosphatidylserine decarboxylase: psd (NFA_52810).

Arginine biosynthesis, ornithine => arginine (module M00844, complete in this genome):
1. Carbamoyl phosphate + L-Ornithine <=> L-Citrulline. Carbamoyl phosphate + L-Ornithine <=> Orthophosphate + L-Citrulline (R01398, EC 2.1.3.3). Catalysed by ornithine carbamoyltransferase: argF (NFA_19400).
2. L-Citrulline + L-Aspartate <=> N-(L-Arginino)succinate. ATP + L-Citrulline + L-Aspartate <=> AMP + Diphosphate + N-(L-Arginino)succinate (R01954, EC 6.3.4.5). Catalysed by argininosuccinate synthase: argG (NFA_19620).
3. N-(L-Arginino)succinate <=> L-Arginine + Fumarate. N-(L-Arginino)succinate <=> Fumarate + L-Arginine (R01086, EC 4.3.2.1). Catalysed by argininosuccinate lyase: argH (NFA_19630).

GDP-Man biosynthesis, Fru-6P => GDP-Man (module M01000, complete in this genome):
1. D-Fructose 6-phosphate <=> D-Mannose 6-phosphate. D-Mannose 6-phosphate <=> D-Fructose 6-phosphate (R00772, EC 5.3.1.8). Catalysed by mannose-6-phosphate isomerase: manA (NFA_46270).
2. D-Mannose 6-phosphate <=> D-Mannose 1-phosphate (R01818, EC 5.4.2.8). Catalysed by phosphomannomutase: cpsG (NFA_46250), NFA_9600.
3. D-Mannose 1-phosphate <=> GDP-mannose. GTP + D-Mannose 1-phosphate <=> Diphosphate + GDP-mannose (R00885, EC 2.7.7.13). Catalysed by mannose-1-phosphate guanylyltransferase: NFA_46360.

GABA biosynthesis, eukaryotes, putrescine => GABA (module M00135, complete in this genome):
1. Putrescine <=> N-Acetylputrescine. Reaction R01156. No gene is listed for this step.
2. N-Acetylputrescine <=> N4-Acetylaminobutanal. N-Acetylputrescine + H2O + Oxygen <=> N4-Acetylaminobutanal + Ammonia + Hydrogen peroxide (R04025, EC 1.4.3.4). Catalysed by monoamine oxidase: NFA_26430, NFA_30780.
3. N4-Acetylaminobutanal <=> 4-Acetamidobutanoate. N4-Acetylaminobutanal + NAD+ + H2O <=> 4-Acetamidobutanoate + NADH + H+ (R05050, EC 1.2.1.3). Catalysed by aldehyde dehydrogenase (NAD+): NFA_12040, NFA_12210, NFA_46630, NFA_54770.
4. 4-Acetamidobutanoate <=> 4-Aminobutanoate. Reaction R01987. No gene is listed for this step.

Phosphate acetyltransferase-acetate kinase pathway, acetyl-CoA => acetate (module M00579, complete in this genome):
1. Acetyl-CoA <=> Acetyl phosphate. Acetyl-CoA + Orthophosphate <=> CoA + Acetyl phosphate (R00230, EC 2.3.1.8). Catalysed by phosphate acetyltransferase: pta (NFA_53460).
2. Acetyl phosphate <=> Acetate. ATP + Acetate <=> ADP + Acetyl phosphate (R00315, EC 2.7.2.1). Catalysed by acetate kinase: ackA (NFA_53450).

Proline degradation, proline => glutamate (module M00970, complete in this genome):
1. L-Proline <=> (S)-1-Pyrroline-5-carboxylate. L-Proline + Quinone <=> (S)-1-Pyrroline-5-carboxylate + Hydroquinone (R01253, EC 1.5.5.2). Catalysed by proline dehydrogenase: NFA_23550.
2. (S)-1-Pyrroline-5-carboxylate <=> L-Glutamate 5-semialdehyde. L-Glutamate 5-semialdehyde <=> (S)-1-Pyrroline-5-carboxylate + H2O (R03314). Non-enzymatic.
3. L-Glutamate 5-semialdehyde <=> L-Glutamate. L-Glutamate 5-semialdehyde + NADP+ + H2O <=> L-Glutamate + NADPH + H+ (R13148, EC 1.2.1.88). Catalysed by 1-pyrroline-5-carboxylate dehydrogenase: NFA_47480.

PQS (Pseudomonas quinolone signal) degradation, HHQ => PQS => anthranilate (module M01066, complete in this genome):
1. 2-Heptyl-4(1H)-quinolone <=> 2-Heptyl-3-hydroxy-quinolone. 2-Heptyl-4(1H)-quinolone + NADH + H+ + Oxygen <=> 2-Heptyl-3-hydroxy-quinolone + NAD+ + H2O (R10467, EC 1.14.13.182). Catalysed by 2-heptyl-3-hydroxy-4(1H)-quinolone synthase: NFA_52200.
2. 2-Heptyl-3-hydroxy-quinolone <=> N-Octanoylanthranilate. 2-Heptyl-3-hydroxy-quinolone + Oxygen <=> N-Octanoylanthranilate + CO (R13727, EC 1.13.11.-). Catalysed by 2-heptyl-3-hydroxy-4(1H)-quinolone dioxygenase: NFA_52190.
3. N-Octanoylanthranilate <=> Anthranilate. N-Octanoylanthranilate + H2O <=> Anthranilate + Octanoic acid (R13728, EC 3.5.1.-). Catalysed by N-octanoylanthranilate hydrolase: NFA_52210.

Meromycolic acid biosynthesis, initiation and elongation FAS II (KasA and KasB) (module M00886, partly present):
1. Acetyl-CoA <=> Malonyl-CoA. Reaction R00742 (NFA_45820, NFA_9890, NFA_16180), as in step 1 of module M00885.
2. Malonyl-CoA + Acyl-carrier protein <=> Malonyl-[acyl-carrier protein]. Reaction R01626 (fabD, NFA_12570), as in step 2 of module M00885.
3. Long-chain acyl-CoA + Malonyl-[acyl-carrier protein] => Long-chain 3-oxoacyl-[acyl-carrier protein]. Reaction R13257 (fabH2, fabH, fabH3), as in step 3 of module M00885.
4. From the product of step 2: Long-chain acyl-[acyl-carrier protein] + Malonyl-[acyl-carrier protein] => Long-chain 3-oxoacyl-[acyl-carrier protein]. Reaction R13258 (kasA), as in step 4 of module M00885.
5. Long-chain 3-oxoacyl-[acyl-carrier protein] => Long-chain (3R)-3-hydroxyacyl-[acyl-carrier protein]. Reaction R13259 (fabG), as in step 5 of module M00885.
6. Long-chain (3R)-3-hydroxyacyl-[acyl-carrier protein] => Long-chain trans-2-enoyl-[acyl-carrier protein]. Reaction R13260 (NFA_51180), as in step 6 of module M00885.
7. Long-chain trans-2-enoyl-[acyl-carrier protein] => Long-chain acyl-[acyl-carrier protein]. Reaction R13261 (inhA), as in step 7 of module M00885.
8. From the product of step 2: Very-long-chain acyl-[acyl-carrier protein] + Malonyl-[acyl-carrier protein] => Very-long-chain 3-oxoacyl-[acyl-carrier protein]. Reaction R13262 (kasA), as in step 8 of module M00885.
9. Very-long-chain 3-oxoacyl-[acyl-carrier protein] => Very-long-chain (3R)-3-hydroxyacyl-[acyl-carrier protein]. Reaction R13263 (fabG), as in step 9 of module M00885.
10. Very-long-chain (3R)-3-hydroxyacyl-[acyl-carrier protein] => Very-long-chain trans-2-enoyl-[acyl-carrier protein]. Reaction R13264 (NFA_51180), as in step 10 of module M00885.
11. Very-long-chain trans-2-enoyl-[acyl-carrier protein] => Very-long-chain acyl-[acyl-carrier protein]. Reaction R13265 (inhA), as in step 11 of module M00885.
12. From the product of step 2: Ultra-long-chain mono-unsaturated acyl-[acyl-carrier protein] + Malonyl-[acyl-carrier protein] <=> Ultra-long-chain mono-unsaturated 3-oxo-fatty acyl-[acyl-carrier protein]. Reaction R13266 (kasA), as in step 12 of module M00885.
13. Ultra-long-chain mono-unsaturated 3-oxo-fatty acyl-[acyl-carrier protein] <=> Ultra-long-chain mono-unsaturated (3R)-3-hydroxyacyl-[acyl-carrier protein]. Reaction R13267 (fabG), as in step 13 of module M00885.
14. Ultra-long-chain mono-unsaturated (3R)-3-hydroxyacyl-[acyl-carrier protein] <=> Ultra-long-chain mono-unsaturated trans-2-enoyl-[acyl-carrier protein]. Reaction R13268 (NFA_51180), as in step 14 of module M00885.
15. Ultra-long-chain mono-unsaturated trans-2-enoyl-[acyl-carrier protein] <=> Ultra-long-chain mono-unsaturated acyl-[acyl-carrier protein]. Reaction R13269 (inhA), as in step 15 of module M00885.
16. From the product of step 2: Ultra-long-chain di-unsaturated acyl-[acyl-carrier protein] + Malonyl-[acyl-carrier protein] <=> Ultra-long-chain di-unsaturated 3-oxo-fatty acyl-[acyl-carrier protein]. Reaction R13270. No gene is listed for this step.
17. Ultra-long-chain di-unsaturated 3-oxo-fatty acyl-[acyl-carrier protein] <=> Ultra-long-chain di-unsaturated (3R)-3-hydroxyacyl-[acyl-carrier protein]. Ultra-long-chain di-unsaturated (3R)-3-hydroxyacyl-[acyl-carrier protein] + NADP+ <=> Ultra-long-chain di-unsaturated 3-oxo-fatty acyl-[acyl-carrier protein] + NADPH + H+ (R13271, EC 1.1.1.-). Catalysed by meromycolic acid 3-oxoacyl-[acyl-carrier protein] reductase: fabG.
18. Ultra-long-chain di-unsaturated (3R)-3-hydroxyacyl-[acyl-carrier protein] <=> Ultra-long-chain di-unsaturated trans-2-enoyl-[acyl-carrier protein]. Reaction R13272. No gene is listed for this step.
19. Ultra-long-chain di-unsaturated trans-2-enoyl-[acyl-carrier protein] <=> Ultra-long-chain di-unsaturated acyl-[acyl-carrier protein]. Ultra-long-chain di-unsaturated acyl-[acyl-carrier protein] + NAD+ <=> Ultra-long-chain di-unsaturated trans-2-enoyl-[acyl-carrier protein] + NADH + H+ (R13273, EC 1.3.1.118). Catalysed by meromycolic acid enoyl-[acyl-carrier protein] reductase: inhA.

Reductive citrate cycle (Arnon-Buchanan cycle) (module M00173, partly present):
1. Acetyl-CoA <=> Pyruvate. Reaction R01196 (NFA_36600, NFA_36610), as in the alternative to steps 1-3 of module M00307.
2. Pyruvate <=> Phosphoenolpyruvate. Reaction R00199 or R00206. No gene is listed for this step.
3. Phosphoenolpyruvate <=> Oxaloacetate. Orthophosphate + Oxaloacetate <=> H2O + Phosphoenolpyruvate + CO2 (R00345, EC 4.1.1.31). Catalysed by phosphoenolpyruvate carboxylase: ppc (NFA_19280).
Alternative to steps 2-3: Pyruvate <=> Oxaloacetate. ATP + Pyruvate + HCO3- <=> ADP + Orthophosphate + Oxaloacetate (R00344, EC 6.4.1.1). Catalysed by pyruvate carboxylase: NFA_41910.
4. Oxaloacetate <=> (S)-Malate. Reaction R00342 (mdh), as in step 10 of module M00009.
5. (S)-Malate <=> Fumarate. Reaction R01082 (fumA, fumC), as in step 9 of module M00009.
6. Fumarate <=> Succinate. Reaction R02164 (NFA_56020, sdhA, NFA_56030, sdhB, sdhC, sdhD), as in step 8 of module M00009.
7. Succinate <=> Succinyl-CoA. Reaction R00405 (sucD, sucC), as in step 7 of module M00009.
8. Succinyl-CoA <=> 2-Oxoglutarate. Reaction R01197 (NFA_36600, NFA_36610), as in the alternative to steps 4-5 of module M00009.
9. 2-Oxoglutarate <=> Isocitrate. Reaction R00267 (NFA_9230), as in step 3 of module M00009.
10. Isocitrate <=> cis-Aconitate. Reaction R01900 (acn), as in step 2 of module M00009.
11. cis-Aconitate <=> Citrate. Reaction R01325 (acn), as in step 2 of module M00009.
12. Citrate <=> (3S)-Citryl-CoA. Reaction R01322. No gene is listed for this step.
13. (3S)-Citryl-CoA <=> Oxaloacetate + Acetyl-CoA. Reaction R00354. No gene is listed for this step.

Cobalamin biosynthesis, aerobic, uroporphyrinogen III => precorrin 2 => cobyrinate a,c-diamide (module M00925, partly present):
1. Uroporphyrinogen III <=> Precorrin 2. Reaction R03194 (cysG, hemDX), as in step 6 of module M00846.
2. Precorrin 2 <=> Precorrin 3A. S-Adenosyl-L-methionine + Precorrin 2 <=> S-Adenosyl-L-homocysteine + Precorrin 3A + H+ (R03948, EC 2.1.1.130). Catalysed by precorrin-2 C20-methyltransferase / precorrin-3B C17-methyltransferase: cobIJ (NFA_31520).
3. Precorrin 3A <=> Precorrin 3B. Precorrin 3A + Oxygen + NADH + H+ <=> Precorrin 3B + NAD+ + H2O (R05217, EC 1.14.13.83). Catalysed by precorrin-3B synthase: NFA_31400.
4. Precorrin 3B <=> Precorrin 4. S-Adenosyl-L-methionine + Precorrin 3B <=> S-Adenosyl-L-homocysteine + Precorrin 4 (R05180, EC 2.1.1.131). Catalysed by precorrin-2 C20-methyltransferase / precorrin-3B C17-methyltransferase: cobIJ.
5. Precorrin 4 <=> Precorrin 5. S-Adenosyl-L-methionine + Precorrin 4 <=> S-Adenosyl-L-homocysteine + Precorrin 5 (R05181, EC 2.1.1.133). Catalysed by precorrin-4/cobalt-precorrin-4 C11-methyltransferase: NFA_50340.
6. Precorrin 5 <=> Precorrin 6X. Precorrin 6X + Acetate + S-Adenosyl-L-homocysteine <=> Precorrin 5 + S-Adenosyl-L-methionine + H2O (R05219, EC 2.1.1.152). Catalysed by precorrin-6A synthase: NFA_50210.
7. Precorrin 6X <=> Precorrin 6Y. Precorrin 6Y + NADP+ <=> Precorrin 6X + NADPH + H+ (R05150, EC 1.3.1.54). Catalysed by precorrin-6A/cobalt-precorrin-6A reductase: cobK (NFA_31540).
8. Precorrin 6Y <=> Precorrin 8X. 2 S-Adenosyl-L-methionine + Precorrin 6Y <=> 2 S-Adenosyl-L-homocysteine + Precorrin 8X + CO2 (R05149, EC 2.1.1.132). Catalysed by precorrin-6B C5,15-methyltransferase / cobalt-precorrin-6B C5,C15-methyltransferase: cobL (NFA_31560).
9. Precorrin 8X <=> Hydrogenobyrinate (R05177, EC 5.4.99.61). Catalysed by precorrin-8X/cobalt-precorrin-8 methylmutase: cobH (NFA_31510).
10. Hydrogenobyrinate <=> Hydrogenobyrinate a,c diamide. Hydrogenobyrinate + 2 L-Glutamine + 2 ATP + 2 H2O <=> Hydrogenobyrinate a,c diamide + 2 Orthophosphate + 2 L-Glutamate + 2 ADP (R05224, EC 6.3.5.9). Catalysed by cobyrinic acid a,c-diamide synthase: cobB (NFA_40810).
11. Hydrogenobyrinate a,c diamide <=> Cob(II)yrinate a,c diamide. Hydrogenobyrinate a,c diamide + Cobalt ion + ATP + H2O <=> Cob(II)yrinate a,c diamide + Orthophosphate + ADP + H+ (R05227, EC 6.6.1.2). Catalysed by cobaltochelatase CobN: NFA_31370.

Methionine biosynthesis, aspartate => homoserine => methionine (module M00017, partly present):
1. L-Aspartate <=> 4-Phospho-L-aspartate. Reaction R00480 (NFA_3180), as in step 1 of module M00016.
2. 4-Phospho-L-aspartate <=> L-Aspartate 4-semialdehyde. Reaction R02291 (NFA_3190), as in step 2 of module M00016.
3. L-Aspartate 4-semialdehyde <=> L-Homoserine. Reaction R01773 (thrA), as in step 3 of module M00018. Alternatively: Reaction R01775 (thrA), as in step 3 of module M00018.
4. L-Homoserine <=> O-Succinyl-L-homoserine. Succinyl-CoA + L-Homoserine <=> CoA + O-Succinyl-L-homoserine (R01777, EC 2.3.1.46). Catalysed by homoserine O-acetyltransferase/O-succinyltransferase: NFA_9220.
5. O-Succinyl-L-homoserine <=> L-Cystathionine. O-Succinyl-L-homoserine + L-Cysteine <=> L-Cystathionine + Succinate (R03260, EC 2.5.1.48). Catalysed by cystathionine gamma-synthase: metB (NFA_48270).
6. From the product of step 3: L-Homoserine <=> O-Phospho-L-homoserine. Reaction R01771 (thrB), as in step 4 of module M00018.
7. O-Phospho-L-homoserine <=> L-Cystathionine. Reaction R13363. No gene is listed for this step.
8. L-Cystathionine <=> L-Homocysteine. Reaction R01286. No gene is listed for this step.
9. L-Homocysteine <=> L-Methionine. 5-Methyltetrahydrofolate + L-Homocysteine <=> Tetrahydrofolate + L-Methionine (R00946, EC 2.1.1.13). Catalysed by 5-methyltetrahydrofolate--homocysteine methyltransferase: metH (NFA_31930). Alternatively: 5-Methyltetrahydropteroyltri-L-glutamate + L-Homocysteine <=> Tetrahydropteroyltri-L-glutamate + L-Methionine (R04405, EC 2.1.1.14). Catalysed by 5-methyltetrahydropteroyltriglutamate--homocysteine methyltransferase: metE (NFA_52280).

Heme biosynthesis, plants and bacteria, glutamate => heme (module M00121, partly present):
1. L-Glutamate <=> L-Glutamyl-tRNA(Glu). tRNA(Glu) + L-Glutamate + ATP <=> L-Glutamyl-tRNA(Glu) + Diphosphate + AMP (R05578, EC 6.1.1.17). Catalysed by glutamyl-tRNA synthetase: NFA_2690, gltX (NFA_42160), NFA_46970, NFA_46980.
2. L-Glutamyl-tRNA(Glu) <=> (S)-4-Amino-5-oxopentanoate. Reaction R04109 (hemA), as in step 1 of module M00926.
3. (S)-4-Amino-5-oxopentanoate <=> 5-Aminolevulinate. Reaction R02272 (NFA_12810, NFA_14400, hemL), as in step 2 of module M00926.
4. 5-Aminolevulinate <=> Porphobilinogen. Reaction R00036 (hemB), as in step 3 of module M00926.
5. Porphobilinogen <=> Hydroxymethylbilane. Reaction R00084 (hemC), as in step 4 of module M00926.
6. Hydroxymethylbilane <=> Uroporphyrinogen III. Reaction R03165 (NFA_45590, hemDX), as in step 5 of module M00926.
7. Uroporphyrinogen III <=> Coproporphyrinogen III. Reaction R03197 (hemE), as in step 6 of module M00926.
8. Coproporphyrinogen III <=> Protoporphyrinogen IX. Reaction R03220 or R06895. No gene is listed for this step.
9. Protoporphyrinogen IX <=> Protoporphyrin. Protoporphyrinogen IX + 3 Oxygen <=> Protoporphyrin + 3 Hydrogen peroxide (R03222, EC 1.3.3.4). Catalysed by protoporphyrinogen/coproporphyrinogen III oxidase: NFA_37370.
10. Protoporphyrin <=> Heme. Protoporphyrin + Fe2+ <=> Heme + 2 H+ (R00310, EC 4.98.1.1). Catalysed by protoporphyrin/coproporphyrin ferrochelatase: hemH.

Catechol meta-cleavage, catechol => acetyl-CoA / 4-methylcatechol => propanoyl-CoA (module M00569, partly present):
1. Catechol <=> 2-Hydroxymuconate semialdehyde. Reaction R00816. No gene is listed for this step.
2. 2-Hydroxymuconate semialdehyde <=> 2-Hydroxymuconate. 2-Hydroxymuconate semialdehyde + NAD+ + H2O <=> 2-Hydroxymuconate + NADH + H+ (R02762, EC 1.2.1.85). Catalysed by aminomuconate-semialdehyde/2-hydroxymuconate-6-semialdehyde dehydrogenase: NFA_30520.
3. 2-Hydroxymuconate <=> gamma-Oxalocrotonate (R03966, EC 5.3.2.6). Catalysed by 4-oxalocrotonate tautomerase: NFA_30440.
4. gamma-Oxalocrotonate <=> 2-Hydroxy-2,4-pentadienoate. gamma-Oxalocrotonate <=> 2-Hydroxy-2,4-pentadienoate + CO2 (R02602, EC 4.1.1.77). Catalysed by 2-oxo-3-hexenedioate decarboxylase: NFA_30430.
5. 2-Hydroxy-2,4-pentadienoate <=> 4-Hydroxy-2-oxopentanoate. 2-Hydroxy-2,4-pentadienoate + H2O <=> 4-Hydroxy-2-oxopentanoate (R02601, EC 4.2.1.80). Catalysed by 2-keto-4-pentenoate hydratase: NFA_30420, NFA_33180, NFA_4650.
6. 4-Hydroxy-2-oxopentanoate <=> Pyruvate + Acetaldehyde. Acetaldehyde + Pyruvate <=> 4-Hydroxy-2-oxopentanoate (R00750, EC 4.1.3.39). Catalysed by 4-hydroxy 2-oxovalerate aldolase: NFA_30510, NFA_33200, NFA_4670.
7. Acetaldehyde <=> Acetyl-CoA. Acetaldehyde + CoA + NAD+ <=> Acetyl-CoA + NADH + H+ (R00228, EC 1.2.1.10). Catalysed by acetaldehyde dehydrogenase: NFA_30500, NFA_33190, NFA_4660.
8. New starting compound: 4-Methylcatechol <=> 2-Hydroxy-5-methyl-cis,cis-muconic semialdehyde. Reaction R05295. No gene is listed for this step.
9. 2-Hydroxy-5-methyl-cis,cis-muconic semialdehyde <=> 2-Hydroxy-5-methyl-cis,cis-muconate. 2-Hydroxy-5-methyl-cis,cis-muconic semialdehyde + NAD+ + H2O <=> 2-Hydroxy-5-methyl-cis,cis-muconate + NADH + H+ (R05353, EC 1.2.1.85). Catalysed by aminomuconate-semialdehyde/2-hydroxymuconate-6-semialdehyde dehydrogenase: NFA_30520.
10. 2-Hydroxy-5-methyl-cis,cis-muconate <=> 2-Oxo-5-methyl-cis-muconate (R05389, EC 5.3.2.6). Catalysed by 4-oxalocrotonate tautomerase: NFA_30440.
11. 2-Oxo-5-methyl-cis-muconate <=> 2-Hydroxy-cis-hex-2,4-dienoate. 2-Oxo-5-methyl-cis-muconate <=> 2-Hydroxy-cis-hex-2,4-dienoate + CO2 (R05374, EC 4.1.1.77). Catalysed by 2-oxo-3-hexenedioate decarboxylase: NFA_30430.
12. 2-Hydroxy-cis-hex-2,4-dienoate <=> 4-Hydroxy-2-oxohexanoic acid. Reaction R05864. No gene is listed for this step.
13. 4-Hydroxy-2-oxohexanoic acid <=> Pyruvate + Propanal. Reaction R05298. No gene is listed for this step.
14. Propanal <=> Propanoyl-CoA. Reaction R09097. No gene is listed for this step.

Phenylacetate degradation, phenylaxetate => acetyl-CoA/succinyl-CoA (module M00878, partly present):
1. Phenylacetic acid <=> Phenylacetyl-CoA. ATP + Phenylacetic acid + CoA <=> AMP + Diphosphate + Phenylacetyl-CoA (R02539, EC 6.2.1.30). Catalysed by phenylacetate-CoA ligase: NFA_21660.
2. Phenylacetyl-CoA <=> 2-(1,2-Epoxy-1,2-dihydrophenyl)acetyl-CoA. Phenylacetyl-CoA + Oxygen + NADPH + H+ <=> 2-(1,2-Epoxy-1,2-dihydrophenyl)acetyl-CoA + H2O + NADP+ (R09838, EC 1.14.13.149). Catalysed by ring-1,2-phenylacetyl-CoA epoxidase subunit PaaA: NFA_21610; ring-1,2-phenylacetyl-CoA epoxidase subunit PaaB: NFA_21620; ring-1,2-phenylacetyl-CoA epoxidase subunit PaaC: NFA_21630; ring-1,2-phenylacetyl-CoA epoxidase subunit PaaD: NFA_21640; ring-1,2-phenylacetyl-CoA epoxidase subunit PaaE: NFA_21650.
3. 2-(1,2-Epoxy-1,2-dihydrophenyl)acetyl-CoA <=> 2-Oxepin-2(3H)-ylideneacetyl-CoA (R09837, EC 5.3.3.18). Catalysed by 2-(1,2-epoxy-1,2-dihydrophenyl)acetyl-CoA isomerase: echA11 (NFA_21600), NFA_41970.
4. 2-Oxepin-2(3H)-ylideneacetyl-CoA <=> 3-Oxo-5,6-dehydrosuberyl-CoA semialdehyde. 2-Oxepin-2(3H)-ylideneacetyl-CoA + H2O <=> 3-Oxo-5,6-dehydrosuberyl-CoA semialdehyde (R09836, EC 3.3.2.12). Catalysed by oxepin-CoA hydrolase / 3-oxo-5,6-dehydrosuberyl-CoA semialdehyde dehydrogenase: NFA_21550.
5. 3-Oxo-5,6-dehydrosuberyl-CoA semialdehyde <=> 3-Oxo-5,6-dehydrosuberyl-CoA. 3-Oxo-5,6-dehydrosuberyl-CoA semialdehyde + NADP+ + H2O <=> 3-Oxo-5,6-dehydrosuberyl-CoA + NADPH + H+ (R09820, EC 1.2.1.91). Catalysed by oxepin-CoA hydrolase / 3-oxo-5,6-dehydrosuberyl-CoA semialdehyde dehydrogenase: NFA_21550.
6. 3-Oxo-5,6-dehydrosuberyl-CoA <=> 5-Carboxy-2-pentenoyl-CoA. 3-Oxo-5,6-dehydrosuberyl-CoA + CoA <=> 5-Carboxy-2-pentenoyl-CoA + Acetyl-CoA (R09839, EC 2.3.1.223). Catalysed by 2-(1,2-epoxy-1,2-dihydrophenyl)acetyl-CoA isomerase: echA11, NFA_41970.
7. 5-Carboxy-2-pentenoyl-CoA <=> (3S)-3-Hydroxyadipyl-CoA. 5-Carboxy-2-pentenoyl-CoA + H2O <=> (3S)-3-Hydroxyadipyl-CoA (R06942, EC 4.2.1.17). Catalysed by enoyl-CoA hydratase: echA8, echA17, echA18; 3-hydroxyacyl-CoA dehydrogenase / enoyl-CoA hydratase / 3-hydroxybutyryl-CoA epimerase: fadB.
8. (3S)-3-Hydroxyadipyl-CoA <=> 3-Oxoadipyl-CoA. (3S)-3-Hydroxyadipyl-CoA + NAD+ <=> 3-Oxoadipyl-CoA + NADH + H+ (R06941, EC 1.1.1.157, 1.1.1.35). Catalysed by 3-hydroxybutyryl-CoA dehydrogenase: fadB2 (NFA_20450), fadB3 (NFA_21590), fadB4 (NFA_38400), fadB5 (NFA_52290); 3-hydroxyacyl-CoA dehydrogenase / enoyl-CoA hydratase / 3-hydroxybutyryl-CoA epimerase: fadB.
9. 3-Oxoadipyl-CoA <=> Succinyl-CoA. Succinyl-CoA + Acetyl-CoA <=> CoA + 3-Oxoadipyl-CoA (R00829, EC 2.3.1.16). Catalysed by acetyl-CoA acyltransferase: fadA2, fadA3, NFA_20950, fadA8, fadA9, fadA12.

Methionine salvage pathway (module M00034, partly present):
1. L-Methionine <=> S-Adenosyl-L-methionine. Reaction R00177 (metK), as in step 1 of module M00035.
2. S-Adenosyl-L-methionine <=> S-Adenosylmethioninamine. Reaction R00178. No gene is listed for this step.
3. S-Adenosylmethioninamine <=> 5'-Methylthioadenosine. S-Adenosylmethioninamine + Putrescine <=> 5'-Methylthioadenosine + Spermidine (R01920, EC 2.5.1.16). Catalysed by spermidine synthase: NFA_34940, NFA_37860.
4. 5'-Methylthioadenosine <=> 5-Methylthio-D-ribose. 5'-Methylthioadenosine + H2O <=> Adenine + 5-Methylthio-D-ribose (R01401, EC 3.2.2.9). Catalysed by adenosylhomocysteine nucleosidase: NFA_44190.
5. 5-Methylthio-D-ribose <=> S-Methyl-5-thio-D-ribose 1-phosphate. Reaction R04143. No gene is listed for this step.
Alternative to steps 4-5: 5'-Methylthioadenosine <=> S-Methyl-5-thio-D-ribose 1-phosphate. 5'-Methylthioadenosine + Orthophosphate <=> Adenine + S-Methyl-5-thio-D-ribose 1-phosphate (R01402, EC 2.4.2.28). Catalysed by 5'-methylthioadenosine phosphorylase: NFA_8440; purine-nucleoside/S-methyl-5'-thioadenosine phosphorylase / adenosine deaminase: NFA_17700.
6. S-Methyl-5-thio-D-ribose 1-phosphate <=> S-Methyl-5-thio-D-ribulose 1-phosphate (R04420, EC 5.3.1.23). Catalysed by methylthioribose-1-phosphate isomerase: NFA_45440.
7. S-Methyl-5-thio-D-ribulose 1-phosphate <=> 2,3-Diketo-5-methylthiopentyl-1-phosphate. S-Methyl-5-thio-D-ribulose 1-phosphate <=> 2,3-Diketo-5-methylthiopentyl-1-phosphate + H2O (R07392, EC 4.2.1.109). Catalysed by methylthioribulose-1-phosphate dehydratase: NFA_14450.
8. 2,3-Diketo-5-methylthiopentyl-1-phosphate <=> 2-Hydroxy-3-keto-5-methylthiopentenyl-1-phosphate. Reaction R07393. No gene is listed for this step.
9. 2-Hydroxy-3-keto-5-methylthiopentenyl-1-phosphate <=> 1,2-Dihydroxy-5-(methylthio)pent-1-en-3-one. Reaction R07394. No gene is listed for this step.
Alternative to steps 8-9: 2,3-Diketo-5-methylthiopentyl-1-phosphate <=> 1,2-Dihydroxy-5-(methylthio)pent-1-en-3-one. 2,3-Diketo-5-methylthiopentyl-1-phosphate + H2O <=> 1,2-Dihydroxy-5-(methylthio)pent-1-en-3-one + Orthophosphate (R07395, EC 3.1.3.77). Catalysed by enolase-phosphatase E1: NFA_45460.
10. 1,2-Dihydroxy-5-(methylthio)pent-1-en-3-one <=> 4-Methylthio-2-oxobutanoic acid. 1,2-Dihydroxy-5-(methylthio)pent-1-en-3-one + Oxygen <=> 4-Methylthio-2-oxobutanoic acid + Formate (R07364, EC 1.13.11.54). Catalysed by 1,2-dihydroxy-3-keto-5-methylthiopentene dioxygenase: NFA_14460, NFA_45450.
11. 4-Methylthio-2-oxobutanoic acid => L-Methionine. Reaction R07396 or R12507. No gene is listed for this step.

Leucine degradation, leucine => acetoacetate + acetyl-CoA (module M00036, partly present):
1. L-Leucine <=> 4-Methyl-2-oxopentanoate. L-Leucine + 2-Oxoglutarate <=> 4-Methyl-2-oxopentanoate + L-Glutamate (R01090, EC 2.6.1.42). Catalysed by branched-chain amino acid aminotransferase: NFA_16970, NFA_3220.
2. 4-Methyl-2-oxopentanoate + Enzyme N6-(lipoyl)lysine => [Dihydrolipoyllysine-residue (2-methylpropanoyl)transferase] S-(3-methylbutanoyl)dihydrolipoyllysine. 4-Methyl-2-oxopentanoate + Thiamin diphosphate <=> 3-Methyl-1-hydroxybutyl-ThPP + CO2 (R07601, EC 1.2.4.4). Catalysed by 2-oxoisovalerate dehydrogenase E1 component subunit alpha: NFA_10210; 2-oxoisovalerate dehydrogenase E1 component subunit beta: NFA_10220; 2-oxoisovalerate dehydrogenase E1 component: NFA_35780. Then: 3-Methyl-1-hydroxybutyl-ThPP + Enzyme N6-(lipoyl)lysine <=> [Dihydrolipoyllysine-residue (2-methylpropanoyl)transferase] S-(3-methylbutanoyl)dihydrolipoyllysine + Thiamin diphosphate (R07602, EC 1.2.4.4). Catalysed by 2-oxoisovalerate dehydrogenase E1 component subunit alpha: NFA_10210; 2-oxoisovalerate dehydrogenase E1 component subunit beta: NFA_10220; 2-oxoisovalerate dehydrogenase E1 component: NFA_35780.
3. [Dihydrolipoyllysine-residue (2-methylpropanoyl)transferase] S-(3-methylbutanoyl)dihydrolipoyllysine <=> 3-Methylbutanoyl-CoA + Enzyme N6-(dihydrolipoyl)lysine. 3-Methylbutanoyl-CoA + Enzyme N6-(dihydrolipoyl)lysine <=> CoA + [Dihydrolipoyllysine-residue (2-methylpropanoyl)transferase] S-(3-methylbutanoyl)dihydrolipoyllysine (R04097, EC 2.3.1.168). Catalysed by 2-oxoisovalerate dehydrogenase E2 component (dihydrolipoyl transacylase): NFA_10230.
4. Enzyme N6-(dihydrolipoyl)lysine <=> Enzyme N6-(lipoyl)lysine. Reaction R07618 (NFA_52650), as in step 6 of module M00009.
5. From the product of step 3: 3-Methylbutanoyl-CoA <=> 3-Methylcrotonyl-CoA. 3-Methylbutanoyl-CoA + FAD <=> 3-Methylcrotonyl-CoA + FADH2 (R04095, EC 1.3.8.7). Catalysed by acyl-CoA dehydrogenase: fadE20, fadE21, fadE26, fadE27, NFA_25620, fadE30, fadE31, fadE33, NFA_40720, fadE36, fadE1, fadE38, fadE45, NFA_700.
6. 3-Methylcrotonyl-CoA <=> 3-Methylglutaconyl-CoA. ATP + 3-Methylcrotonyl-CoA + HCO3- <=> ADP + Orthophosphate + 3-Methylglutaconyl-CoA (R04138, EC 6.4.1.4). Catalysed by 3-methylcrotonyl-CoA carboxylase alpha subunit: NFA_50380; 3-methylcrotonyl-CoA carboxylase beta subunit: NFA_50370.
7. 3-Methylglutaconyl-CoA <=> (S)-3-Hydroxy-3-methylglutaryl-CoA. Reaction R02085. No gene is listed for this step.
8. (S)-3-Hydroxy-3-methylglutaryl-CoA <=> Acetoacetate. (S)-3-Hydroxy-3-methylglutaryl-CoA <=> Acetyl-CoA + Acetoacetate (R01360, EC 4.1.3.4). Catalysed by hydroxymethylglutaryl-CoA lyase: NFA_46700.
